Biotin metabolism in Escherichia coli O55 H7 str CB9615
Subsystem of AGORA2 Escherichia coli O55 H7 str CB9615, a genome-scale metabolic model of Escherichia coli O55 H7 str CB9615, version 2.01. It holds 17 reactions and 9 genes.

reaction | equation | compartment | EC | gene rule | PMID
8-amino-7-oxononanoate synthase | L-alanine + proton + Pimeloyl-CoA <=> 8-Amino-7-oxononanoate + Carbon dioxide + Coenzyme A | cytosol | 2.3.1.47 | - | -
adenosylmethionine-8-amino-7-oxononanoate transaminase | 8-Amino-7-oxononanoate + S-Adenosyl-L-methionine <=> S-Adenosyl-4-methylthio-2-oxobutanoate + 7,8-Diaminononanoate | cytosol | 2.6.1.62 | 701177.3.984.peg | -
dethiobiotin synthase | ATP + Carbon dioxide + 7,8-Diaminononanoate => ADP + Dethiobiotin + 3 proton + hydrogenphosphate | cytosol | 6.3.3.3 | 701177.3.1984.peg or 701177.3.988.peg | -
Biotin synthase | S-Adenosyl-L-methionine + Dethiobiotin + Sulfur => Biotin + 5-Deoxyadenosine + proton + L-methionine | cytosol | 2.8.1.6 | 701177.3.985.peg | -
Biotin sulfoxide reductase | d-biotin d-sulfoxide + proton + Nicotinamide adenine dinucleotide - reduced => Biotin + Water + Nicotinamide adenine dinucleotide | cytosol | 1.-.-.- | G2583_RS22100 | -
Biotin sulfoxide reductase | d-biotin d-sulfoxide + proton + Nicotinamide adenine dinucleotide phosphate - reduced => Biotin + Water + Nicotinamide adenine dinucleotide phosphate | cytosol | 1.-.-.- | G2583_RS22100 | -
biotin-carboxyl-carrier-protein:carbon-dioxide ligase (ADP-forming) | Holocarboxylase (biotin covalent bound to Lys residue of apoC) + ATP + Bicarbonate => ADP + Carboxybiotin-carboxyl-carrier protein + proton + hydrogenphosphate | cytosol | - | G2583_RS20435 and G2583_RS20440 and G2583_RS24650 and unknown gene | -
Malonyl-CoA methyltransferase BioC | S-Adenosyl-L-methionine + Malonyl-CoA => S-Adenosyl-L-homocysteine + Malonyl-CoA methyl ester | cytosol | 2.1.1.197 | - | -
Malonyl-CoA condensation catalyzed by FabH | proton + Malonyl-[acyl-carrier protein] + Malonyl-CoA methyl ester => 3-ketoglutaryl-ACP methyl ester + Carbon dioxide + Coenzyme A | cytosol | - | - | -
3-ketoacyl-ACP-reductase (FabG) | 3-ketoglutaryl-ACP methyl ester + proton + Nicotinamide adenine dinucleotide phosphate - reduced => 3-hydroxyglutaryl-ACP methyl ester + Nicotinamide adenine dinucleotide phosphate | cytosol | - | - | -
3-hydroxyacyl-ACP-dehydratase (FabZ) | 3-hydroxyglutaryl-ACP methyl ester => Enoylglutaryl-ACP methyl ester + Water | cytosol | - | - | -
Enoyl-ACP-reductase (FabI) | Enoylglutaryl-ACP methyl ester + proton + Nicotinamide adenine dinucleotide phosphate - reduced => Glutaryl-ACP methyl ester + Nicotinamide adenine dinucleotide phosphate | cytosol | - | - | -
Glutaryl-ACP condensation catalyzed by FabB or FabF | Glutaryl-ACP methyl ester + proton + Malonyl-[acyl-carrier protein] => 3-ketopimeloyl-ACP methyl ester + acyl carrier protein + Carbon dioxide | cytosol | - | - | -
3-ketoacyl-ACP-reductase (FabG) | 3-ketopimeloyl-ACP methyl ester + proton + Nicotinamide adenine dinucleotide phosphate - reduced => 3-hydroxypimeloyl-ACP methyl ester + Nicotinamide adenine dinucleotide phosphate | cytosol | - | - | -
3-hydroxyacyl-ACP-dehydratase (FabZ) | 3-hydroxypimeloyl-ACP methyl ester => Enoylpimeloyl-ACP methyl ester + Water | cytosol | - | - | -
Enoyl-ACP-reductase (FabI) | Enoylpimeloyl-ACP methyl ester + proton + Nicotinamide adenine dinucleotide phosphate - reduced => Nicotinamide adenine dinucleotide phosphate + Pimeloyl-ACP methyl ester | cytosol | - | - | -
Cleavage of ester from pimeloyl-ACP methyl ester (BioH) | Water + Pimeloyl-ACP methyl ester => proton + methanol + Pimeloyl-ACP | cytosol | 3.1.1.85 | 701177.3.4123_4.peg | -